A KEGG organism pathway
Organism: Corynebacterium ulcerans 809 (Prokaryotes > Bacteria > Actinomycetota > Corynebacterium) (part 1 of 2)
Derived from the reference map by orthology, which does not show that the pathway is active here.

Reaction sequence 1:
1. Pyruvate <=> (S)-2-Acetolactate. (S)-2-Acetolactate + CO2 <=> 2 Pyruvate (R00226, EC 2.2.1.6). Catalysed by acetolactate synthase I/II/III large subunit: ilvB (CULC809_00937); acetolactate synthase I/III small subunit: ilvN (CULC809_00938).
2. (S)-2-Acetolactate <=> 3-Hydroxy-3-methyl-2-oxobutanoic acid (R05071, EC 1.1.1.86). Catalysed by ketol-acid reductoisomerase: ilvC (CULC809_00939).
3. 3-Hydroxy-3-methyl-2-oxobutanoic acid <=> (R)-2,3-Dihydroxy-3-methylbutanoate. (R)-2,3-Dihydroxy-3-methylbutanoate + NADP+ <=> 3-Hydroxy-3-methyl-2-oxobutanoic acid + NADPH + H+ (R04440, EC 1.1.1.86). Catalysed by ketol-acid reductoisomerase: ilvC.
- Alternative to steps 2-3: (S)-2-Acetolactate => (R)-2,3-Dihydroxy-3-methylbutanoate. (R)-2,3-Dihydroxy-3-methylbutanoate + NADP+ <=> (S)-2-Acetolactate + NADPH + H+ (R04439, EC 1.1.1.86). Catalysed by ketol-acid reductoisomerase: ilvC.
4. (R)-2,3-Dihydroxy-3-methylbutanoate <=> 3-Methyl-2-oxobutanoic acid. (R)-2,3-Dihydroxy-3-methylbutanoate <=> 3-Methyl-2-oxobutanoic acid + H2O (R04441, EC 4.2.1.9). Catalysed by dihydroxy-acid dehydratase: ilvD (CULC809_00934).
5. 3-Methyl-2-oxobutanoic acid <=> L-Valine. L-Valine + 2-Oxoglutarate <=> 3-Methyl-2-oxobutanoic acid + L-Glutamate (R01214, EC 2.6.1.42). Catalysed by branched-chain amino acid aminotransferase: ilvE (CULC809_01535).
6. New starting compound: 2-Oxobutanoate <=> (S)-2-Aceto-2-hydroxybutanoate. Pyruvate + 2-Oxobutanoate <=> (S)-2-Aceto-2-hydroxybutanoate + CO2 (R08648, EC 2.2.1.6). Catalysed by acetolactate synthase I/II/III large subunit: ilvB; acetolactate synthase I/III small subunit: ilvN.
7. (S)-2-Aceto-2-hydroxybutanoate <=> (R)-3-Hydroxy-3-methyl-2-oxopentanoate (R05069, EC 1.1.1.86). Catalysed by ketol-acid reductoisomerase: ilvC.
8. (R)-3-Hydroxy-3-methyl-2-oxopentanoate <=> (R)-2,3-Dihydroxy-3-methylpentanoate. (R)-2,3-Dihydroxy-3-methylpentanoate + NADP+ <=> (R)-3-Hydroxy-3-methyl-2-oxopentanoate + NADPH + H+ (R05068, EC 1.1.1.86). Catalysed by ketol-acid reductoisomerase: ilvC.
9. (R)-2,3-Dihydroxy-3-methylpentanoate <=> (S)-3-Methyl-2-oxopentanoic acid. (R)-2,3-Dihydroxy-3-methylpentanoate <=> (S)-3-Methyl-2-oxopentanoic acid + H2O (R05070, EC 4.2.1.9). Catalysed by dihydroxy-acid dehydratase: ilvD.
10. (S)-3-Methyl-2-oxopentanoic acid <=> L-Isoleucine. L-Isoleucine + 2-Oxoglutarate <=> (S)-3-Methyl-2-oxopentanoic acid + L-Glutamate (R02199, EC 2.6.1.42). Catalysed by branched-chain amino acid aminotransferase: ilvE.

Reaction sequence 2:
1. 5-Phospho-alpha-D-ribose 1-diphosphate <=> 1-(5-Phospho-D-ribosyl)-ATP. 1-(5-Phospho-D-ribosyl)-ATP + Diphosphate <=> ATP + 5-Phospho-alpha-D-ribose 1-diphosphate (R01071, EC 2.4.2.17). Catalysed by ATP phosphoribosyltransferase: hisG (CULC809_01104).
2. 1-(5-Phospho-D-ribosyl)-ATP <=> Phosphoribosyl-AMP. 1-(5-Phospho-D-ribosyl)-ATP + H2O <=> Phosphoribosyl-AMP + Diphosphate (R04035, EC 3.6.1.31). Catalysed by phosphoribosyl-ATP pyrophosphohydrolase: hisE1 (CULC809_01105).
3. Phosphoribosyl-AMP <=> 5-(5-Phospho-D-ribosylaminoformimino)-1-(5-phosphoribosyl)-imidazole-4-carboxamide. Phosphoribosyl-AMP + H2O <=> 5-(5-Phospho-D-ribosylaminoformimino)-1-(5-phosphoribosyl)-imidazole-4-carboxamide (R04037, EC 3.5.4.19). Catalysed by phosphoribosyl-AMP cyclohydrolase: hisI (CULC809_01456).
4. 5-(5-Phospho-D-ribosylaminoformimino)-1-(5-phosphoribosyl)-imidazole-4-carboxamide <=> N-(5'-Phospho-D-1'-ribulosylformimino)-5-amino-1-(5''-phospho-D-ribosyl)-4-imidazolecarboxamide (R04640, EC 5.3.1.16). Catalysed by phosphoribosyl isomerase A: hisA (CULC809_01459).
5. N-(5'-Phospho-D-1'-ribulosylformimino)-5-amino-1-(5''-phospho-D-ribosyl)-4-imidazolecarboxamide <=> D-erythro-1-(Imidazol-4-yl)glycerol 3-phosphate. N-(5'-Phospho-D-1'-ribulosylformimino)-5-amino-1-(5''-phospho-D-ribosyl)-4-imidazolecarboxamide + L-Glutamine <=> D-erythro-1-(Imidazol-4-yl)glycerol 3-phosphate + 1-(5'-Phosphoribosyl)-5-amino-4-imidazolecarboxamide + L-Glutamate (R04558, EC 4.3.2.10). Catalysed by imidazole glycerol-phosphate synthase subunit HisF: hisF (CULC809_01457); imidazole glycerol-phosphate synthase subunit HisH: hisH (CULC809_01460).
6. D-erythro-1-(Imidazol-4-yl)glycerol 3-phosphate <=> 3-(Imidazol-4-yl)-2-oxopropyl phosphate. D-erythro-1-(Imidazol-4-yl)glycerol 3-phosphate <=> 3-(Imidazol-4-yl)-2-oxopropyl phosphate + H2O (R03457, EC 4.2.1.19). Catalysed by imidazoleglycerol-phosphate dehydratase: hisB (CULC809_01463).
7. 3-(Imidazol-4-yl)-2-oxopropyl phosphate <=> L-Histidinol phosphate. L-Histidinol phosphate + 2-Oxoglutarate <=> 3-(Imidazol-4-yl)-2-oxopropyl phosphate + L-Glutamate (R03243, EC 2.6.1.9). Catalysed by histidinol-phosphate aminotransferase: CULC809_00168, hisC (CULC809_01464), cobC (CULC809_01576).
8. L-Histidinol phosphate <=> L-Histidinol. L-Histidinol phosphate + H2O <=> L-Histidinol + Orthophosphate (R03013, EC 3.1.3.15). Catalysed by histidinol-phosphatase: CULC809_00616.
9. L-Histidinol <=> L-Histidinal. L-Histidinol + NAD+ <=> L-Histidinal + NADH + H+ (R03012, EC 1.1.1.23). Catalysed by histidinol dehydrogenase: hisD (CULC809_01465).
10. L-Histidinal <=> L-Histidine. L-Histidinal + H2O + NAD+ <=> L-Histidine + NADH + H+ (R01163, EC 1.1.1.23). Catalysed by histidinol dehydrogenase: hisD.

Reaction sequence 3:
1. D-Glyceraldehyde 3-phosphate + Pyruvate <=> 1-Deoxy-D-xylulose 5-phosphate. Pyruvate + D-Glyceraldehyde 3-phosphate <=> 1-Deoxy-D-xylulose 5-phosphate + CO2 (R05636, EC 2.2.1.7). Catalysed by 1-deoxy-D-xylulose-5-phosphate synthase: dxs (CULC809_01295).
2. 1-Deoxy-D-xylulose 5-phosphate <=> 2-C-Methyl-D-erythritol 4-phosphate. 2-C-Methyl-D-erythritol 4-phosphate + NADP+ <=> 1-Deoxy-D-xylulose 5-phosphate + NADPH + H+ (R05688, EC 1.1.1.267). Catalysed by 1-deoxy-D-xylulose-5-phosphate reductoisomerase: dxr (CULC809_01398).
3. 2-C-Methyl-D-erythritol 4-phosphate <=> 4-(Cytidine 5'-diphospho)-2-C-methyl-D-erythritol. 2-C-Methyl-D-erythritol 4-phosphate + CTP <=> 4-(Cytidine 5'-diphospho)-2-C-methyl-D-erythritol + Diphosphate (R05633, EC 2.7.7.60). Catalysed by 2-C-methyl-D-erythritol 4-phosphate cytidylyltransferase: ispD (CULC809_01833).
4. 4-(Cytidine 5'-diphospho)-2-C-methyl-D-erythritol <=> 2-Phospho-4-(cytidine 5'-diphospho)-2-C-methyl-D-erythritol. 4-(Cytidine 5'-diphospho)-2-C-methyl-D-erythritol + ATP <=> 2-Phospho-4-(cytidine 5'-diphospho)-2-C-methyl-D-erythritol + ADP (R05634, EC 2.7.1.148). Catalysed by 4-diphosphocytidyl-2-C-methyl-D-erythritol kinase: ispE (CULC809_00725).
5. 2-Phospho-4-(cytidine 5'-diphospho)-2-C-methyl-D-erythritol <=> 2-C-Methyl-D-erythritol 2,4-cyclodiphosphate. 2-Phospho-4-(cytidine 5'-diphospho)-2-C-methyl-D-erythritol <=> 2-C-Methyl-D-erythritol 2,4-cyclodiphosphate + CMP (R05637, EC 4.6.1.12). Catalysed by 2-C-methyl-D-erythritol 2,4-cyclodiphosphate synthase: ispF (CULC809_01832).
6. 2-C-Methyl-D-erythritol 2,4-cyclodiphosphate <=> 1-Hydroxy-2-methyl-2-butenyl 4-diphosphate. 2-C-Methyl-D-erythritol 2,4-cyclodiphosphate + 2 Reduced ferredoxin <=> 1-Hydroxy-2-methyl-2-butenyl 4-diphosphate + H2O + 2 Oxidized ferredoxin (R08689, EC 1.17.7.1). Catalysed by (E)-4-hydroxy-3-methylbut-2-enyl-diphosphate synthase: ispG (CULC809_01396). Alternatively: 1-Hydroxy-2-methyl-2-butenyl 4-diphosphate + H2O + Oxidized flavodoxin <=> 2-C-Methyl-D-erythritol 2,4-cyclodiphosphate + Reduced flavodoxin (R10859, EC 1.17.7.3). Catalysed by (E)-4-hydroxy-3-methylbut-2-enyl-diphosphate synthase: ispG.
7. 1-Hydroxy-2-methyl-2-butenyl 4-diphosphate <=> Isopentenyl diphosphate. 1-Hydroxy-2-methyl-2-butenyl 4-diphosphate + 2 Reduced ferredoxin + 2 H+ <=> Isopentenyl diphosphate + 2 Oxidized ferredoxin + H2O (R05884, EC 1.17.7.4). Catalysed by 4-hydroxy-3-methylbut-2-en-1-yl diphosphate reductase: ispH (CULC809_00786).
8. Isopentenyl diphosphate <=> Dimethylallyl diphosphate (R01123, EC 5.3.3.2). Catalysed by isopentenyl-diphosphate Delta-isomerase: idi (CULC809_01622).

Reaction sequence 4:
1. Phosphoenolpyruvate + D-Erythrose 4-phosphate <=> 2-Dehydro-3-deoxy-D-arabino-heptonate 7-phosphate. Phosphoenolpyruvate + D-Erythrose 4-phosphate + H2O <=> 2-Dehydro-3-deoxy-D-arabino-heptonate 7-phosphate + Orthophosphate (R01826, EC 2.5.1.54). Catalysed by 3-deoxy-7-phosphoheptulonate synthase: aroG (CULC809_01515).
2. 2-Dehydro-3-deoxy-D-arabino-heptonate 7-phosphate <=> 3-Dehydroquinate. 2-Dehydro-3-deoxy-D-arabino-heptonate 7-phosphate <=> 3-Dehydroquinate + Orthophosphate (R03083, EC 4.2.3.4). Catalysed by 3-dehydroquinate synthase: aroB (CULC809_01243).
3. 3-Dehydroquinate <=> 3-Dehydroshikimate. 3-Dehydroquinate <=> 3-Dehydroshikimate + H2O (R03084, EC 4.2.1.10). Catalysed by 3-dehydroquinate dehydratase II: aroQ (CULC809_01242).
4. 3-Dehydroshikimate <=> Shikimate. Shikimate + NADP+ <=> 3-Dehydroshikimate + NADPH + H+ (R02413, EC 1.1.1.25). Catalysed by shikimate dehydrogenase: skd (CULC809_00847).
5. Shikimate <=> Shikimate 3-phosphate. ATP + Shikimate <=> ADP + Shikimate 3-phosphate (R02412, EC 2.7.1.71). Catalysed by shikimate kinase: aroK (CULC809_01244).
6. Shikimate 3-phosphate <=> 5-O-(1-Carboxyvinyl)-3-phosphoshikimate. Phosphoenolpyruvate + Shikimate 3-phosphate <=> Orthophosphate + 5-O-(1-Carboxyvinyl)-3-phosphoshikimate (R03460, EC 2.5.1.19). Catalysed by 3-phosphoshikimate 1-carboxyvinyltransferase: aroA (CULC809_00578).
7. 5-O-(1-Carboxyvinyl)-3-phosphoshikimate <=> Chorismate. 5-O-(1-Carboxyvinyl)-3-phosphoshikimate <=> Chorismate + Orthophosphate (R01714, EC 4.2.3.5). Catalysed by chorismate synthase: aroC (CULC809_01245).

Reaction sequence 5:
1. Chorismate <=> Anthranilate. Chorismate + Ammonia <=> Anthranilate + Pyruvate + H2O (R00985, EC 4.1.3.27). Catalysed by anthranilate synthase component I: CULC809_02170; anthranilate synthase component II: trpG (CULC809_02171). Alternatively: Chorismate + L-Glutamine <=> Anthranilate + Pyruvate + L-Glutamate (R00986, EC 4.1.3.27). Catalysed by anthranilate synthase component I: CULC809_02170; anthranilate synthase component II: trpG.
2. Anthranilate <=> N-(5-Phospho-D-ribosyl)anthranilate. N-(5-Phospho-D-ribosyl)anthranilate + Diphosphate <=> Anthranilate + 5-Phospho-alpha-D-ribose 1-diphosphate (R01073, EC 2.4.2.18). Catalysed by anthranilate phosphoribosyltransferase: trpD (CULC809_02172).
3. N-(5-Phospho-D-ribosyl)anthranilate <=> 1-(2-Carboxyphenylamino)-1-deoxy-D-ribulose 5-phosphate (R03509, EC 5.3.1.24). Catalysed by indole-3-glycerol phosphate synthase / phosphoribosylanthranilate isomerase: trpC1 (CULC809_02173); phosphoribosyl isomerase A: hisA.
4. 1-(2-Carboxyphenylamino)-1-deoxy-D-ribulose 5-phosphate <=> Indoleglycerol phosphate. 1-(2-Carboxyphenylamino)-1-deoxy-D-ribulose 5-phosphate <=> Indoleglycerol phosphate + CO2 + H2O (R03508, EC 4.1.1.48). Catalysed by indole-3-glycerol phosphate synthase: trpC2 (CULC809_01454); indole-3-glycerol phosphate synthase / phosphoribosylanthranilate isomerase: trpC1.
5. Indoleglycerol phosphate <=> L-Tryptophan. L-Serine + Indoleglycerol phosphate <=> L-Tryptophan + D-Glyceraldehyde 3-phosphate + H2O (R02722, EC 4.2.1.20). Catalysed by tryptophan synthase alpha chain: trpA (CULC809_02176); tryptophan synthase beta chain: trpB (CULC809_02175).

Reaction sequence 6:
1. L-Aspartate <=> 4-Phospho-L-aspartate. ATP + L-Aspartate <=> ADP + 4-Phospho-L-aspartate (R00480, EC 2.7.2.4). Catalysed by aspartate kinase: lysC (CULC809_00222).
2. 4-Phospho-L-aspartate <=> L-Aspartate 4-semialdehyde. L-Aspartate 4-semialdehyde + Orthophosphate + NADP+ <=> 4-Phospho-L-aspartate + NADPH + H+ (R02291, EC 1.2.1.11). Catalysed by aspartate-semialdehyde dehydrogenase: asd (CULC809_00224).
3. L-Aspartate 4-semialdehyde <=> L-Homoserine. L-Homoserine + NAD+ <=> L-Aspartate 4-semialdehyde + NADH + H+ (R01773, EC 1.1.1.3). Catalysed by homoserine dehydrogenase: hom (CULC809_00879). Alternatively: L-Homoserine + NADP+ <=> L-Aspartate 4-semialdehyde + NADPH + H+ (R01775, EC 1.1.1.3). Catalysed by homoserine dehydrogenase: hom.
4. L-Homoserine <=> O-Phospho-L-homoserine. ATP + L-Homoserine <=> ADP + O-Phospho-L-homoserine (R01771, EC 2.7.1.39). Catalysed by homoserine kinase: thrB (CULC809_00880).
5. O-Phospho-L-homoserine <=> L-Threonine. O-Phospho-L-homoserine + H2O <=> L-Threonine + Orthophosphate (R01466, EC 4.2.3.1). Catalysed by threonine synthase: thrC (CULC809_01561).

Reaction sequence 7:
1. 3-Methyl-2-oxobutanoic acid + Acetyl-CoA <=> alpha-Isopropylmalate. alpha-Isopropylmalate + CoA <=> Acetyl-CoA + 3-Methyl-2-oxobutanoic acid + H2O (R01213, EC 2.3.3.13). Catalysed by 2-isopropylmalate synthase: leuA (CULC809_00210).
2. alpha-Isopropylmalate <=> (2R,3S)-3-Isopropylmalate. alpha-Isopropylmalate <=> 2-Isopropylmaleate + H2O (R03968, EC 4.2.1.33). Catalysed by 3-isopropylmalate/(R)-2-methylmalate dehydratase large subunit: leuC (CULC809_00965); 3-isopropylmalate/(R)-2-methylmalate dehydratase small subunit: leuD (CULC809_00966). Then: (2R,3S)-3-Isopropylmalate <=> 2-Isopropylmaleate + H2O (R04001, EC 4.2.1.33). Catalysed by 3-isopropylmalate/(R)-2-methylmalate dehydratase large subunit: leuC; 3-isopropylmalate/(R)-2-methylmalate dehydratase small subunit: leuD.
3. (2R,3S)-3-Isopropylmalate => 4-Methyl-2-oxopentanoate. (2R,3S)-3-Isopropylmalate + NAD+ <=> (2S)-2-Isopropyl-3-oxosuccinate + NADH + H+ (R04426, EC 1.1.1.85). Catalysed by 3-isopropylmalate dehydrogenase: leuB (CULC809_00945). Then: 4-Methyl-2-oxopentanoate + CO2 <=> (2S)-2-Isopropyl-3-oxosuccinate (R01652). Non-enzymatic.

Reaction sequence 8:
1. D-Glucose 1-phosphate <=> dTDP-glucose. dTTP + D-Glucose 1-phosphate <=> Diphosphate + dTDP-glucose (R02328, EC 2.7.7.24). Catalysed by glucose-1-phosphate thymidylyltransferase: CULC809_00276.
2. dTDP-glucose <=> dTDP-4-oxo-6-deoxy-D-glucose. dTDP-glucose <=> dTDP-4-oxo-6-deoxy-D-glucose + H2O (R06513, EC 4.2.1.46). Catalysed by dTDP-glucose 4,6-dehydratase: rmlB (CULC809_00278).
3. dTDP-4-oxo-6-deoxy-D-glucose <=> dTDP-4-dehydro-beta-L-rhamnose (R06514, EC 5.1.3.13). Catalysed by dTDP-4-dehydrorhamnose 3,5-epimerase/reductase: rmlC (CULC809_00277).
4. dTDP-4-dehydro-beta-L-rhamnose <=> dTDP-L-rhamnose. dTDP-L-rhamnose + NADP+ <=> dTDP-4-dehydro-beta-L-rhamnose + NADPH + H+ (R02777, EC 1.1.1.133). Catalysed by dTDP-4-dehydrorhamnose 3,5-epimerase/reductase: rmlC.

Reaction sequence 9:
1. Dimethylallyl diphosphate + Isopentenyl diphosphate <=> Geranyl diphosphate. Dimethylallyl diphosphate + Isopentenyl diphosphate <=> Diphosphate + Geranyl diphosphate (R01658, EC 2.5.1.1). Catalysed by geranylgeranyl diphosphate synthase, type I: idsA (CULC809_01511).
2. Geranyl diphosphate + Isopentenyl diphosphate <=> trans,trans-Farnesyl diphosphate. Geranyl diphosphate + Isopentenyl diphosphate <=> Diphosphate + trans,trans-Farnesyl diphosphate (R02003, EC 2.5.1.10). Catalysed by geranylgeranyl diphosphate synthase, type I: idsA.
3. trans,trans-Farnesyl diphosphate + Isopentenyl diphosphate <=> Geranylgeranyl diphosphate. trans,trans-Farnesyl diphosphate + Isopentenyl diphosphate <=> Diphosphate + Geranylgeranyl diphosphate (R02061, EC 2.5.1.29). Catalysed by geranylgeranyl diphosphate synthase, type I: idsA.

Reaction sequence 10:
1. L-Serine <=> O-Acetyl-L-serine. L-Serine + Acetyl-CoA <=> O-Acetyl-L-serine + CoA (R00586, EC 2.3.1.30). Catalysed by serine O-acetyltransferase: cysE (CULC809_01773).
2. O-Acetyl-L-serine + Hydrogen sulfide <=> L-Cysteine. O-Acetyl-L-serine + Hydrogen sulfide <=> L-Cysteine + Acetate (R00897, EC 2.5.1.47). Catalysed by cysteine synthase: cysK (CULC809_01772).

Reaction sequence 11 (genes listed for only part of it):
1. L-Glutamate <=> L-Glutamyl-tRNA(Glu). tRNA(Glu) + L-Glutamate + ATP <=> L-Glutamyl-tRNA(Glu) + Diphosphate + AMP (R05578, EC 6.1.1.17). Catalysed by glutamyl-tRNA synthetase: gltX (CULC809_00188), gltS (CULC809_00952).
2. L-Glutamyl-tRNA(Glu) <=> (S)-4-Amino-5-oxopentanoate. L-Glutamyl-tRNA(Glu) + NADPH + H+ <=> (S)-4-Amino-5-oxopentanoate + tRNA(Glu) + NADP+ (R04109, EC 1.2.1.70). Catalysed by glutamyl-tRNA reductase: hemA (CULC809_00315).
3. (S)-4-Amino-5-oxopentanoate <=> 5-Aminolevulinate. 5-Aminolevulinate <=> (S)-4-Amino-5-oxopentanoate (R02272, EC 5.4.3.8). Catalysed by glutamate-1-semialdehyde 2,1-aminomutase: CULC809_00324.
4. 5-Aminolevulinate <=> Porphobilinogen. 2 5-Aminolevulinate <=> Porphobilinogen + 2 H2O (R00036, EC 4.2.1.24). Catalysed by porphobilinogen synthase: hemB (CULC809_00318).
5. Porphobilinogen <=> Hydroxymethylbilane. 4 Porphobilinogen + H2O <=> Hydroxymethylbilane + 4 Ammonia (R00084, EC 2.5.1.61). Catalysed by hydroxymethylbilane synthase: hemC (CULC809_00316).
6. Hydroxymethylbilane <=> Uroporphyrinogen III. Hydroxymethylbilane <=> Uroporphyrinogen III + H2O (R03165, EC 4.2.1.75). Catalysed by uroporphyrinogen III methyltransferase / synthase: hemD (CULC809_00317).
7. Uroporphyrinogen III <=> Coproporphyrinogen III. Uroporphyrinogen III <=> Coproporphyrinogen III + 4 CO2 (R03197, EC 4.1.1.37). Catalysed by uroporphyrinogen decarboxylase: hemE (CULC809_00321).
8. Coproporphyrinogen III <=> Protoporphyrinogen IX. Reaction R03220 or R06895. No gene is listed for this step.
9. Protoporphyrinogen IX <=> Protoporphyrin. Protoporphyrinogen IX + 3 Oxygen <=> Protoporphyrin + 3 Hydrogen peroxide (R03222, EC 1.3.3.4). Catalysed by protoporphyrinogen/coproporphyrinogen III oxidase: hemY (CULC809_00322).
10. Protoporphyrin <=> Heme. Protoporphyrin + Fe2+ <=> Heme + 2 H+ (R00310, EC 4.98.1.1). Catalysed by protoporphyrin/coproporphyrin ferrochelatase: hemH (CULC809_01132).

Reaction sequence 12 (genes listed for only part of it):
1. GTP <=> 2,5-Diamino-6-(5-phospho-D-ribosylamino)pyrimidin-4(3H)-one. GTP + 4 H2O <=> Formate + 2,5-Diamino-6-(5-phospho-D-ribosylamino)pyrimidin-4(3H)-one + 2 Orthophosphate (R00425, EC 3.5.4.25). Catalysed by 3,4-dihydroxy 2-butanone 4-phosphate synthase / GTP cyclohydrolase II: ribA (CULC809_01216).
2. 2,5-Diamino-6-(5-phospho-D-ribosylamino)pyrimidin-4(3H)-one <=> 5-Amino-6-(5'-phosphoribosylamino)uracil. 2,5-Diamino-6-(5-phospho-D-ribosylamino)pyrimidin-4(3H)-one + H2O <=> 5-Amino-6-(5'-phosphoribosylamino)uracil + Ammonia (R03459, EC 3.5.4.26). Catalysed by diaminohydroxyphosphoribosylaminopyrimidine deaminase / 5-amino-6-(5-phosphoribosylamino)uracil reductase: ribG (CULC809_01218).
3. 5-Amino-6-(5'-phosphoribosylamino)uracil <=> 5-Amino-6-(5'-phospho-D-ribitylamino)uracil. 5-Amino-6-(5'-phospho-D-ribitylamino)uracil + NADP+ <=> 5-Amino-6-(5'-phosphoribosylamino)uracil + NADPH + H+ (R03458, EC 1.1.1.193). Catalysed by diaminohydroxyphosphoribosylaminopyrimidine deaminase / 5-amino-6-(5-phosphoribosylamino)uracil reductase: ribG.
4. 5-Amino-6-(5'-phospho-D-ribitylamino)uracil <=> 5-Amino-6-(1-D-ribitylamino)uracil. Reaction R07280. No gene is listed for this step.
5. New starting compound: D-Ribulose 5-phosphate <=> L-3,4-Dihydroxybutan-2-one 4-phosphate. D-Ribulose 5-phosphate <=> L-3,4-Dihydroxybutan-2-one 4-phosphate + Formate (R07281, EC 4.1.99.12). Catalysed by 3,4-dihydroxy 2-butanone 4-phosphate synthase / GTP cyclohydrolase II: ribA.
6. 5-Amino-6-(1-D-ribitylamino)uracil + L-3,4-Dihydroxybutan-2-one 4-phosphate <=> 6,7-Dimethyl-8-(D-ribityl)lumazine. 5-Amino-6-(1-D-ribitylamino)uracil + L-3,4-Dihydroxybutan-2-one 4-phosphate <=> 6,7-Dimethyl-8-(D-ribityl)lumazine + 2 H2O + Orthophosphate (R04457, EC 2.5.1.78). Catalysed by 6,7-dimethyl-8-ribityllumazine synthase: ribH (CULC809_01215).
7. 6,7-Dimethyl-8-(D-ribityl)lumazine <=> Riboflavin. 2 6,7-Dimethyl-8-(D-ribityl)lumazine <=> Riboflavin + 5-Amino-6-(1-D-ribitylamino)uracil (R00066, EC 2.5.1.9). Catalysed by riboflavin synthase: ribC (CULC809_01217).
8. Riboflavin <=> FMN. ATP + Riboflavin <=> ADP + FMN (R00549, EC 2.7.1.26). Catalysed by riboflavin kinase / FMN adenylyltransferase: CULC809_01367.
9. FMN <=> FAD. ATP + FMN <=> Diphosphate + FAD (R00161, EC 2.7.7.2). Catalysed by riboflavin kinase / FMN adenylyltransferase: CULC809_01367.

Reaction sequence 13 (genes listed for only part of it):
1. L-Aspartate <=> 4-Phospho-L-aspartate. Reaction R00480 (lysC), as in step 1 of reaction sequence 6.
2. 4-Phospho-L-aspartate <=> L-Aspartate 4-semialdehyde. Reaction R02291 (asd), as in step 2 of reaction sequence 6.
3. L-Aspartate 4-semialdehyde <=> (2S,4S)-4-Hydroxy-2,3,4,5-tetrahydrodipicolinate. L-Aspartate 4-semialdehyde + Pyruvate <=> (2S,4S)-4-Hydroxy-2,3,4,5-tetrahydrodipicolinate + H2O (R10147, EC 4.3.3.7). Catalysed by 4-hydroxy-tetrahydrodipicolinate synthase: dapA (CULC809_01361), CULC809_01711, nanA (CULC809_02149).
4. (2S,4S)-4-Hydroxy-2,3,4,5-tetrahydrodipicolinate <=> 2,3,4,5-Tetrahydrodipicolinate. 2,3,4,5-Tetrahydrodipicolinate + NAD+ + H2O <=> (2S,4S)-4-Hydroxy-2,3,4,5-tetrahydrodipicolinate + NADH + H+ (R04198, EC 1.17.1.8). Catalysed by 4-hydroxy-tetrahydrodipicolinate reductase: dapB (CULC809_01363). Alternatively: 2,3,4,5-Tetrahydrodipicolinate + NADP+ + H2O <=> (2S,4S)-4-Hydroxy-2,3,4,5-tetrahydrodipicolinate + NADPH + H+ (R04199, EC 1.17.1.8). Catalysed by 4-hydroxy-tetrahydrodipicolinate reductase: dapB.
5. 2,3,4,5-Tetrahydrodipicolinate <=> LL-2,6-Diaminoheptanedioate. Reaction R07613. No gene is listed for this step.
6. LL-2,6-Diaminoheptanedioate <=> meso-2,6-Diaminoheptanedioate (R02735, EC 5.1.1.7). Catalysed by diaminopimelate epimerase: dapF (CULC809_01339).
7. meso-2,6-Diaminoheptanedioate <=> L-Lysine. meso-2,6-Diaminoheptanedioate <=> L-Lysine + CO2 (R00451, EC 4.1.1.20). Catalysed by diaminopimelate decarboxylase: odc (CULC809_00663), lysA (CULC809_00878).

Reaction sequence 14 (genes listed for only part of it):
1. Chorismate <=> Isochorismate (R01717, EC 5.4.4.2). Catalysed by isochorismate synthase: entC (CULC809_00951).
2. Isochorismate <=> 2-Succinyl-5-enolpyruvyl-6-hydroxy-3-cyclohexene-1-carboxylate. Isochorismate + 2-Oxoglutarate <=> 2-Succinyl-5-enolpyruvyl-6-hydroxy-3-cyclohexene-1-carboxylate + CO2 (R08165, EC 2.2.1.9). Catalysed by 2-succinyl-5-enolpyruvyl-6-hydroxy-3-cyclohexene-1-carboxylate synthase: menD (CULC809_00343).
3. 2-Succinyl-5-enolpyruvyl-6-hydroxy-3-cyclohexene-1-carboxylate <=> (1R,6R)-6-Hydroxy-2-succinylcyclohexa-2,4-diene-1-carboxylate. Reaction R08166. No gene is listed for this step.
4. (1R,6R)-6-Hydroxy-2-succinylcyclohexa-2,4-diene-1-carboxylate <=> 2-Succinylbenzoate. 2-Succinylbenzoate + H2O <=> (1R,6R)-6-Hydroxy-2-succinylcyclohexa-2,4-diene-1-carboxylate (R04031, EC 4.2.1.113). Catalysed by o-succinylbenzoate synthase: menC (CULC809_00342).
5. 2-Succinylbenzoate <=> 2-Succinylbenzoyl-CoA. ATP + 2-Succinylbenzoate + CoA <=> AMP + Diphosphate + 2-Succinylbenzoyl-CoA (R04030, EC 6.2.1.26). Catalysed by o-succinylbenzoate---CoA ligase: menE (CULC809_00338).
6. 2-Succinylbenzoyl-CoA <=> 1,4-Dihydroxy-2-naphthoyl-CoA. 2-Succinylbenzoyl-CoA <=> 1,4-Dihydroxy-2-naphthoyl-CoA + H2O (R07263, EC 4.1.3.36). Catalysed by naphthoate synthase: menB (CULC809_00339).
7. 1,4-Dihydroxy-2-naphthoyl-CoA <=> 1,4-Dihydroxy-2-naphthoate. Reaction R07262. No gene is listed for this step.
8. 1,4-Dihydroxy-2-naphthoate + all-trans-Polyprenyl diphosphate <=> Demethylmenaquinol. all-trans-Polyprenyl diphosphate + 1,4-Dihydroxy-2-naphthoate <=> Demethylmenaquinol + Diphosphate + CO2 (R10757, EC 2.5.1.74). Catalysed by 1,4-dihydroxy-2-naphthoate polyprenyltransferase: menA (CULC809_00337).
9. Demethylmenaquinol <=> Menaquinol. Demethylmenaquinol + S-Adenosyl-L-methionine <=> Menaquinol + S-Adenosyl-L-homocysteine (R09736, EC 2.1.1.163). Catalysed by demethylmenaquinone methyltransferase / 2-methoxy-6-polyprenyl-1,4-benzoquinol methylase: ubiE (CULC809_00346).

Reaction sequence 15 (genes listed for only part of it):
1. Ammonia <=> L-Glutamine. ATP + L-Glutamate + Ammonia <=> ADP + Orthophosphate + L-Glutamine (R00253, EC 6.3.1.2). Catalysed by glutamine synthetase: glnA2 (CULC809_01552), glnA1 (CULC809_01567).
2. L-Glutamine <=> Carbamoyl phosphate. 2 ATP + L-Glutamine + HCO3- + H2O <=> 2 ADP + Orthophosphate + L-Glutamate + Carbamoyl phosphate (R00575, EC 6.3.5.5). Catalysed by carbamoyl-phosphate synthase large subunit: carB (CULC809_01230); carbamoyl-phosphate synthase small subunit: carA (CULC809_01231).
3. Carbamoyl phosphate <=> L-Citrulline. Carbamoyl phosphate + L-Ornithine <=> Orthophosphate + L-Citrulline (R01398, EC 2.1.3.3). Catalysed by ornithine carbamoyltransferase: argF (CULC809_01008).
4. L-Citrulline <=> N-(L-Arginino)succinate. ATP + L-Citrulline + L-Aspartate <=> AMP + Diphosphate + N-(L-Arginino)succinate (R01954, EC 6.3.4.5). Catalysed by argininosuccinate synthase: argG (CULC809_01010).
5. N-(L-Arginino)succinate <=> L-Arginine. N-(L-Arginino)succinate <=> Fumarate + L-Arginine (R01086, EC 4.3.2.1). Catalysed by argininosuccinate lyase: argH (CULC809_01011).
6. L-Arginine <=> CO2 + Ammonia. Reaction R13308. No gene is listed for this step.

Reaction sequence 16 (genes listed for only part of it):
1. Acetyl-CoA + Oxaloacetate <=> Citrate. Citrate + CoA <=> Acetyl-CoA + H2O + Oxaloacetate (R00351, EC 2.3.3.1). Catalysed by citrate synthase: gltA (CULC809_00649).
2. Citrate <=> cis-Aconitate. Citrate <=> cis-Aconitate + H2O (R01325, EC 4.2.1.3). Catalysed by aconitate hydratase A / 2-methylisocitrate dehydratase: acn (CULC809_01135).
3. cis-Aconitate <=> Isocitrate. Isocitrate <=> cis-Aconitate + H2O (R01900, EC 4.2.1.3). Catalysed by aconitate hydratase A / 2-methylisocitrate dehydratase: acn.
4. Isocitrate <=> Glyoxylate. Reaction R00479. No gene is listed for this step.
5. Acetyl-CoA + Glyoxylate => (S)-Malate. Reaction R00472 or R00473 then R10612. No gene is listed for this step.
6. (S)-Malate <=> Oxaloacetate. (S)-Malate + NAD+ <=> Oxaloacetate + NADH + H+ (R00342, EC 1.1.1.37). Catalysed by malate dehydrogenase: mdh (CULC809_01675).

Reaction sequence 17:
1. Chorismate <=> Prephenate (R01715, EC 5.4.99.5). Catalysed by chorismate mutase: csm (CULC809_00684).
2. Prephenate <=> Phenylpyruvate. Prephenate <=> Phenylpyruvate + H2O + CO2 (R01373, EC 4.2.1.51). Catalysed by prephenate dehydratase: pheA (CULC809_02061).
3. Phenylpyruvate <=> L-Phenylalanine. L-Phenylalanine + 2-Oxoglutarate <=> Phenylpyruvate + L-Glutamate (R00694, EC 2.6.1.9). Catalysed by histidinol-phosphate aminotransferase: CULC809_00168, hisC, cobC.

Reaction sequence 18 (genes listed for only part of it):
1. L-Valine <=> 3-Methyl-2-oxobutanoic acid. Reaction R01214 (ilvE), as in step 5 of reaction sequence 1.
2. 3-Methyl-2-oxobutanoic acid <=> 2-Dehydropantoate. Reaction R01226. No gene is listed for this step.
3. 2-Dehydropantoate <=> (R)-Pantoate. (R)-Pantoate + NADP+ <=> 2-Dehydropantoate + NADPH + H+ (R02472, EC 1.1.1.169). Catalysed by 2-dehydropantoate 2-reductase: panE (CULC809_00796).
4. New starting compound: L-Aspartate <=> beta-Alanine. Reaction R00489. No gene is listed for this step.
5. (R)-Pantoate + beta-Alanine <=> Pantothenate. ATP + (R)-Pantoate + beta-Alanine <=> AMP + Diphosphate + Pantothenate (R02473, EC 6.3.2.1). Catalysed by pantoate--beta-alanine ligase: panC (CULC809_01856).

Reaction sequence 19 (genes listed for only part of it):
1. D-Glucose 1-phosphate <=> ADP-glucose. ATP + D-Glucose 1-phosphate <=> Diphosphate + ADP-glucose (R00948, EC 2.7.7.27). Catalysed by glucose-1-phosphate adenylyltransferase: glgC (CULC809_00835).
2. ADP-glucose <=> Amylose. Reaction R02421. No gene is listed for this step.
3. Amylose <=> Starch (R02110, EC 2.4.1.18). Catalysed by 1,4-alpha-glucan branching enzyme: glgB (CULC809_00903).
4. Starch <=> Maltodextrin. Starch + n H2O <=> (n+1) Maltodextrin (R11261, EC 3.2.1.68). Catalysed by isoamylase: CULC809_01470.
5. Maltodextrin <=> 1-alpha-D-[(1->4)-alpha-D-Glucosyl](n-1)-alpha-D-glucopyranoside. Reaction R01824. No gene is listed for this step.
6. 1-alpha-D-[(1->4)-alpha-D-Glucosyl](n-1)-alpha-D-glucopyranoside <=> alpha,alpha-Trehalose. Reaction R11256. No gene is listed for this step.

Further reactions:
- Geranylgeranyl diphosphate <=> Prephytoene diphosphate. 2 Geranylgeranyl diphosphate <=> Diphosphate + Prephytoene diphosphate (R02065, EC 2.5.1.32). Catalysed by 15-cis-phytoene synthase: crtB (CULC809_02167).
- Prephytoene diphosphate <=> 15-cis-Phytoene. Prephytoene diphosphate <=> Diphosphate + 15-cis-Phytoene (R04218, EC 2.5.1.32). Catalysed by 15-cis-phytoene synthase: crtB.
- 2-Phosphoglycolate <=> Glycolate. 2-Phosphoglycolate + H2O <=> Glycolate + Orthophosphate (R01334, EC 3.1.3.18). Catalysed by phosphoglycolate phosphatase: CULC809_01577.
- Hydrogen peroxide <=> Oxygen. 2 Hydrogen peroxide <=> Oxygen + 2 H2O (R00009, EC 1.11.1.6). Catalysed by catalase: katA (CULC809_00226).
- Glycine <=> L-Serine. 5,10-Methylenetetrahydrofolate + Glycine + H2O <=> Tetrahydrofolate + L-Serine (R00945, EC 2.1.2.1). Catalysed by glycine hydroxymethyltransferase: glyA (CULC809_00772).
- Glycine <=> Ammonia. Glycine + Tetrahydrofolate + NAD+ <=> 5,10-Methylenetetrahydrofolate + Ammonia + CO2 + NADH + H+ (R01221, EC 1.4.1.27). Catalysed by glycine cleavage system P protein (glycine dehydrogenase): gcvP (CULC809_01539); dihydrolipoyl dehydrogenase: lpd (CULC809_00283); glycine cleavage system T protein (aminomethyltransferase): gcvT (CULC809_01540); glycine cleavage system H protein: gcvH (CULC809_01541).
- 2-Methoxy-6-all-trans-polyprenyl-1,4-benzoquinol <=> 5-Methoxy-2-methyl-3-(all-trans-polyprenyl)benzene-1,4-diol. S-Adenosyl-L-methionine + 2-Methoxy-6-all-trans-polyprenyl-1,4-benzoquinol <=> S-Adenosyl-L-homocysteine + 5-Methoxy-2-methyl-3-(all-trans-polyprenyl)benzene-1,4-diol (R09737, EC 2.1.1.201). Catalysed by demethylmenaquinone methyltransferase / 2-methoxy-6-polyprenyl-1,4-benzoquinol methylase: ubiE.
- D-Fructose 6-phosphate <=> D-Mannose 6-phosphate. D-Mannose 6-phosphate <=> D-Fructose 6-phosphate (R00772, EC 5.3.1.8). Catalysed by mannose-6-phosphate isomerase: manA (CULC809_00561).
- D-Mannose 6-phosphate <=> D-Mannose 1-phosphate (R01818, EC 5.4.2.8). Catalysed by phosphomannomutase: pmmC (CULC809_00215), pmmB (CULC809_00519), pmmA (CULC809_00559).
- D-Mannose 1-phosphate <=> GDP-mannose. GTP + D-Mannose 1-phosphate <=> Diphosphate + GDP-mannose (R00885, EC 2.7.7.13). Catalysed by mannose-1-phosphate guanylyltransferase: manC (CULC809_00555).
- Uroporphyrinogen III <=> Precorrin 2. 2 S-Adenosyl-L-methionine + Uroporphyrinogen III <=> 2 S-Adenosyl-L-homocysteine + Precorrin 2 (R03194, EC 2.1.1.107). Catalysed by uroporphyrin-III C-methyltransferase: cysG (CULC809_01381); uroporphyrinogen III methyltransferase / synthase: hemD.
- Anthraniloyl-CoA <=> 2-Methylquinolin-4-ol. Anthraniloyl-CoA + 2 Malonyl-CoA <=> 2-Methylquinolin-4-ol + 3 CO2 + 3 CoA (R12049, EC 2.3.1.-). Catalysed by acyl carrier protein: CULC809_01584.
- Indoleglycerol phosphate <=> Indole. Indoleglycerol phosphate <=> Indole + D-Glyceraldehyde 3-phosphate (R02340, EC 4.2.1.20). Catalysed by tryptophan synthase alpha chain: trpA; tryptophan synthase beta chain: trpB.
- L-Methionine <=> S-Adenosyl-L-methionine. Orthophosphate + Diphosphate + S-Adenosyl-L-methionine <=> ATP + L-Methionine + H2O (R00177, EC 2.5.1.6). Catalysed by S-adenosylmethionine synthetase: metK (CULC809_01224).
- Fe-coproporphyrin III <=> Heme. Fe-coproporphyrin III + 2 S-Adenosyl-L-methionine <=> Heme + 2 CO2 + 2 5'-Deoxyadenosine + 2 L-Methionine (R12002, EC 1.3.98.6). Catalysed by AdoMet-dependent heme synthase: pqqE (CULC809_00990).
- Fe-coproporphyrin III <=> Heme. Fe-coproporphyrin III + 2 Hydrogen peroxide <=> Heme + 2 CO2 + 4 H2O (R11522, EC 1.3.98.5). Catalysed by hydrogen peroxide-dependent heme synthase: CULC809_01292.
- L-Arogenate <=> L-Phenylalanine. L-Arogenate <=> L-Phenylalanine + H2O + CO2 (R00691, EC 4.2.1.51). Catalysed by prephenate dehydratase: pheA.

The pathway described above: Biosynthesis of secondary metabolites - Corynebacterium ulcerans 809
KEGG pathway cuc01110
Class: Pathway map
